Ascorbate and aldarate metabolism in Homo sapiens
Subsystem of blankName (saracardoso/Metabolic_Models), a genome-scale metabolic model of Homo sapiens. It holds 11 reactions and 8 genes.

- hydroxide + monodehydroascorbate -> dehydroascorbic acid + H2O in the cytosol. MAR06393, no gene assigned. PMID 11160563. Closed in the default model.
- ascorbate + lipoic acid <-> dehydroascorbic acid + dihydrolipoate in the cytosol. MAR06394 (EC 1.8.5.-), no gene assigned. PMID 11160563. MetaNetX MNXR103756.
- dehydroascorbic acid + H+ + NADPH -> ascorbate + NADP+ in the cytosol. MAR06396, encoded by GLRX2 or GLRX. MetaNetX MNXR97152.
- ascorbate + 2 H+ + 2 O2- -> dehydroascorbic acid + 2 H2O2 in the cytosol. MAR08619, no gene assigned. MetaNetX MNXR96044. Closed in the default model.
- dehydroascorbic acid + 2 GSH -> ascorbate + GSSG in the cytosol. MAR08620, no gene assigned. KEGG R01108; MetaNetX MNXR100442. Closed in the default model.
- dehydroascorbic acid + H2O -> 2,3-diketo-L-gulonate in the cytosol. MAR08621, no gene assigned. KEGG R04785; MetaNetX MNXR97151. Closed in the default model.
- 2,3-diketo-L-gulonate + H2O2 -> 2 H+ + oxalate + threonate in the cytosol. MAR08624, no gene assigned. MetaNetX MNXR97691. Closed in the default model.
- D-glucurono-6,3-lactone + H2O -> glucuronate + H+ in the endoplasmic reticulum. MAR08345, no gene assigned. MetaNetX MNXR105169. Closed in the default model.
- H2O + L-gulono-1,4-lactone -> H+ + L-gulonate in the endoplasmic reticulum. MAR08346, encoded by RGN. Rhea 42519, 42516; KEGG R02933; MetaNetX MNXR100250. Closed in the default model.
- D-glucurono-6,3-lactone + H+ + NADPH -> L-gulono-1,4-lactone + NADP+ in the cytosol. MAR08348, no gene assigned. MetaNetX MNXR100269. Closed in the default model.
- D-glucurono-6,3-lactone + 2 H2O + NAD+ -> D-glucarate + 3 H+ + NADH in the cytosol. MAR08349 (EC 1.2.1.3), encoded by ALDH3A2 or ALDH2 or ALDH1B1 or ALDH9A1 or ALDH7A1. KEGG R02957; MetaNetX MNXR100148, MNXR95753. Closed in the default model.